One subsystem of Path2Models BMID000000141782, a genome-scale metabolic model of Methanoculleus marisnigri (strain ATCC 35101 / DSM 1498 / JR1): 14 reactions and 20 genes.
The model assigns no subsystems; reactions are grouped by the KEGG pathway of their KEGG reaction, so a group may be only a fragment of its pathway. Arrows are two-way because the pipeline did not curate directions.

reaction | equation | compartment | EC | gene rule | PMID
alpha-D-Glucose 6-phosphate ketol-isomerase | beta-D-fructofuranose 6-phosphate(2-) <-> alpha-D-glucose 6-phosphate(2-) | intracellular | 5.3.1.9 | MEMAR_RS02355 or MetaCyc_GH7L_495_MONOMER | -
alpha-D-Glucose 1-phosphate 1,6-phosphomutase | alpha-D-glucose 6-phosphate(2-) <-> alpha-D-glucose 1-phosphate(2-) | intracellular | 5.4.2.10, 5.4.2.2, 5.4.2.5, 5.4.2.6, 5.4.2.8 | glmM or MetaCyc_GH7L_769_MONOMER or MetaCyc_GH7L_2279_MONOMER | -
1,4-alpha-D-Glucan:orthophosphate alpha-D-glucosyltransferase | linear maltodextrin + alpha-D-glucose 1-phosphate(2-) <-> starch + phosphate | intracellular | 2.4.1.1 | glgP or glgP | -
1,4-alpha-D-Glucan:1,4-alpha-D-glucan 6-alpha-D-(1,4-alpha-D-glucano)-transferase | linear maltodextrin <-> starch | intracellular | 2.4.1.18 | glgB | -
1,4-alpha-D-Glucan glucanohydrolase | starch <-> starch + H2O | intracellular | 3.2.1.1 | MEMAR_RS06230 | -
ATP:alpha-D-glucose 6-phosphotransferase | H(+) + alpha-D-glucose 6-phosphate(2-) + ADP <-> ATP + alpha-D-glucose | intracellular | 2.7.1.1, 2.7.1.2 | MEMAR_RS12275 | -
maltose glucohydrolase | maltose + H2O <-> 2 alpha-D-glucose | intracellular | 3.2.1.20 | malQ or malQ | -
alpha-D-Glucose 6-phosphate phosphohydrolase | H2O + alpha-D-glucose 6-phosphate(2-) <-> phosphate + alpha-D-glucose | intracellular | 3.1.3.9 | MEMAR_RS12275 | -
UDPglucose:D-glucose-6-phosphate 1-alpha-D-glucosyltransferase | H(+) + UDP + alpha,alpha-trehalose 6-phosphate(2-) <-> alpha-D-glucose 6-phosphate(2-) + UDP-D-glucose(2-) | intracellular | 2.4.1.15 | MEMAR_RS10940 or MetaCyc_GH7L_2267_MONOMER | -
UDP-glucose:NAD+ 6-oxidoreductase | H2O + UDP-D-glucose(2-) + 2 NAD(+) <-> 3 H(+) + 2 NADH(2-) + UDP-alpha-D-glucuronate(3-) | intracellular | 1.1.1.22 | MEMAR_RS00975 or MEMAR_RS03410 or MetaCyc_GH7L_1635_MONOMER or MetaCyc_GH7L_2357_MONOMER or MetaCyc_GH7L_207_MONOMER or MetaCyc_GH7L_713_MONOMER | -
Trehalose-6-phosphate phosphohydrolase | H2O + alpha,alpha-trehalose 6-phosphate(2-) <-> alpha,alpha-trehalose + phosphate | intracellular | 3.1.3.12 | MEMAR_RS10940 | -
ADP-glucose: D-glucose 1-alpha-D-glucosyltransferase | H(+) + alpha,alpha-trehalose + ADP <-> D-glucopyranose + ADP-D-glucose | intracellular | 2.4.1.245 | MEMAR_RS08650 | -
1,4-alpha-D-Glucan:1,4-alpha-D-glucan 4-alpha-D-glycosyltransferase | maltose <-> D-glucopyranose + linear maltodextrin | intracellular | 2.4.1.25 | malQ or malQ | -
1,4-(1,3;1,4)-beta-D-Glucan 4-glucanohydrolase | H2O + Cellulose <-> cellobiose + Cellulose | intracellular | 3.2.1.4, 3.2.1.91 | MEMAR_RS07365 | -

Subsystem: Starch and sucrose metabolism